AGORA2 Helicobacter pylori Hp P 13: Glycolysis/gluconeogenesis
Organism: Helicobacter pylori Hp P 13
18 reactions and 17 genes.
Reactions are grouped by the subsystem they have in other AGORA2 strains.

1. alcohol dehydrogenase (ethanol) (ALCD2x), EC 1.1.1.1, 1.1.1.71
   Ethanol + NAD+ <-> Acetaldehyde + H+ + NADH  (cytoplasm)
   Genes: DV49_RS10855 or DV49_RS05810 or DV49_RS05810 or DV49_RS10855

2. Enolase (ENO), EC 4.2.1.11
   D-Glycerate 2-phosphate <-> H2O + Phosphoenolpyruvate  (cytoplasm)
   Genes: 992079.3.261_3.peg

3. Fructose-Bisphosphate Aldolase (FBA), EC 4.1.2.13
   D-Fructose 1,6-bisphosphate <-> Dihydroxyacetone phosphate + Glyceraldehyde 3-phosphate  (cytoplasm)
   Genes: 992079.3.282_5.peg

4. Triose-Phosphate Isomerase (TPI), EC 5.3.1.1
   Dihydroxyacetone phosphate <-> Glyceraldehyde 3-phosphate  (cytoplasm)
   Genes: 992079.3.299_45.peg or 992079.3.300_45.peg

5. Glyceraldehyde-3-Phosphate Dehydrogenase (GAPD), EC 1.2.1.12, 1.2.1.59
   Glyceraldehyde 3-phosphate + NAD+ + phosphate <-> 3-Phospho-D-glyceroyl phosphate + H+ + NADH  (cytoplasm)
   Genes: 992079.3.1203_11.peg or 992079.3.1786_11.peg

6. Diphosphoglyceromutase (DPGM), EC 5.4.2.4
   3-Phospho-D-glyceroyl phosphate <-> 2,3-bisphosphonato-D-glycerate(5-) + H+  (cytoplasm)
   Genes: DV49_RS09850

7. Phosphoglycerate Kinase (PGK), EC 2.7.2.3
   3-Phospho-D-glycerate + ATP <-> 3-Phospho-D-glyceroyl phosphate + ADP  (cytoplasm)
   Genes: 992079.3.1787_30.peg

8. Fructose-Bisphosphatase (FBP), EC 3.1.3.11
   D-Fructose 1,6-bisphosphate + H2O -> D-Fructose 6-phosphate + phosphate  (cytoplasm)
   Genes: 992079.3.1755_8.peg

9. beta-D-Glucose 6-phosphate ketol-isomerase (G6PI3), EC 5.3.1.9
   beta-D-glucose 6-phosphate <-> D-Fructose 6-phosphate  (cytoplasm)
   Genes: WP_000957575.1 or DV49_RS09285

10. Glucose-6-Phosphate Isomerase (PGI), EC 5.3.1.9
   D-Glucose 6-phosphate <-> D-Fructose 6-phosphate  (cytoplasm)
   Genes: 992079.3.1392_27.peg

11. Hexokinase (D-Glucose:ATP) (HEX1), EC 2.7.1.1, 2.7.1.2
   ATP + D-glucose -> ADP + D-Glucose 6-phosphate + H+  (cytoplasm)
   Genes: DV49_RS05815 or WP_001126934.1

12. alpha-D-Glucose 6-phosphate ketol-isomerase (G6PI), EC 5.3.1.9
   D-Glucose 6-phosphate <-> beta-D-glucose 6-phosphate  (cytoplasm)
   Genes: WP_000957575.1 or DV49_RS09285

13. Phosphoglucomutase (PGMT), EC 5.4.2.2, 5.4.2.5, 5.4.2.8
   D-Glucose 1-phosphate <-> D-Glucose 6-phosphate  (cytoplasm)
   Genes: DV49_RS09850

14. ATPD-glucose 6-phosphotransferase (HEXb), EC 2.7.1.1
   ATP + beta D-glucose -> ADP + beta-D-glucose 6-phosphate + H+  (cytoplasm)
   Genes: DV49_RS05815 or WP_001126934.1

15. Phosphoglycerate Mutase (PGM), EC 5.4.2.1, 5.4.2.11, 5.4.2.12
   D-Glycerate 2-phosphate <-> 3-Phospho-D-glycerate  (cytoplasm)
   Genes: 992079.3.1266_34.peg

16. pyruvate dehydrogenase (lipoamide) (PDHa), EC 1.2.4.1
   H+ + lipoamide + Pyruvate -> S-Acetyldihydrolipoamide + CO2  (cytoplasm)

17. pyruvate dehydrogenase (dihydrolipoamide) reversible (PDHbr), EC 2.3.1.12
   S-Acetyldihydrolipoamide + CoA <-> Acetyl-CoA + dihydrolipoamide  (cytoplasm)

18. pyruvate dehydrogenase (dihydrolipoamide dehydrogenase) (PDHc), EC 1.8.1.4
   dihydrolipoamide + NAD+ -> H+ + lipoamide + NADH  (cytoplasm)

Genes: DV49_RS10855, DV49_RS05810, DV49_RS09850, 992079.3.261_3.peg, 992079.3.282_5.peg, 992079.3.1755_8.peg, WP_000957575.1, DV49_RS09285, 992079.3.1203_11.peg, 992079.3.1786_11.peg, DV49_RS05815, WP_001126934.1, 992079.3.1392_27.peg, 992079.3.1787_30.peg, 992079.3.1266_34.peg, 992079.3.299_45.peg, 992079.3.300_45.peg